5-aminoimidazole ribonucleotide biosynthesis II in an organism or community that the file does not name
Subsystem of miBC2022_Pumilibacter_muris_CLA_AA_M08-draft (thh32/MiMiC2), a genome-scale metabolic model of an organism or community that the file does not name. It holds 4 reactions and 5 genes.

- H2O + L-Glutamine + PRPP -> H+ + L-Glutamate + PPi + 5-Phosphoribosylamine in the cytosol. 5-phosphoribosylamine:diphosphate phospho-alpha-D-ribosyltransferase (glutamate-amidating) (EC 2.4.2.14), encoded by NODE_2_length_407529_cov_358.911617_341760_340486 or NODE_7_length_161188_cov_341.758775_73570_72164.
- ATP + Glycine + 5-Phosphoribosylamine -> H+ + ADP + Phosphate + GAR in the cytosol. 5-Phospho-D-ribosylamine:glycine ligase (ADP-forming) (EC 6.3.4.13, 6.3.1.3), encoded by NODE_10_length_57363_cov_359.215393_16261_17511.
- H2O + ATP + L-Glutamine + N-Formyl-GAR -> H+ + ADP + Phosphate + L-Glutamate + 5'-Phosphoribosylformylglycinamidine in the cytosol. 5'-Phosphoribosylformylglycinamide:L-glutamine amido-ligase (ADP-forming) (EC 6.3.5.3), encoded by NODE_10_length_57363_cov_359.215393_17797_21534.
- ATP + 5'-Phosphoribosylformylglycinamidine -> H+ + ADP + Phosphate + AIR in the cytosol. 2-(Formamido)-N1-(5-phosphoribosyl)acetamidine cyclo-ligase (ADP-forming) (EC 6.3.3.1), encoded by NODE_10_length_57363_cov_359.215393_12875_13885.

Genes: NODE_2_length_407529_cov_358.911617_341760_340486, NODE_7_length_161188_cov_341.758775_73570_72164, NODE_10_length_57363_cov_359.215393_16261_17511, NODE_10_length_57363_cov_359.215393_12875_13885, NODE_10_length_57363_cov_359.215393_17797_21534